Cardiolipin Biosynthesis CL(14:0/16:1(11Z)/16:1(9Z)/22:1(9Z)) (PW009087)

Organism: Saccharomyces cerevisiae S288C
Source: YMDB

Reactions of these enzymes among the pathway's metabolites
1. PA(14:0/16:1(11Z)) + Hydrogen Ion + Cytidine triphosphate => Pyrophosphate + CDP-DG(14:0/16:1(11Z)); enzyme: Phosphatidate cytidylyltransferase (CDS1), Phosphatidate cytidylyltransferase, mitochondrial (TAM41)
2. CDP-DG(14:0/16:1(11Z)) + Glycerol 3-phosphate => PGP(14:0/16:1(11Z)) + Hydrogen Ion + Cytidine monophosphate; enzyme: CDP-diacylglycerol--glycerol-3-phosphate 3-phosphatidyltransferase (PGS1)
3. PGP(14:0/16:1(11Z)) + Water => Phosphate + PG(14:0/16:1(11Z)); enzyme: Phosphatidylglycerophosphatase GEP4, mitochondrial (GEP4)
4. PG(14:0/16:1(11Z)) + CDP-DG(16:1(9Z)/22:1(9Z)) => Cytidine monophosphate + Hydrogen Ion + CL(14:0/16:1(11Z)/16:1(9Z)/22:1(9Z)); enzyme: Cardiolipin synthase (CRD1)
5. CL(14:0/16:1(11Z)/16:1(9Z)/22:1(9Z)) => 1-MLCL(0:0/16:0/16:0/16:0); enzyme: Cld1p (N1P9W4)
6. 2-MLCL(16:0/16:0/16:0/0:0) => CL(14:0/16:1(11Z)/16:1(9Z)/22:1(9Z)); enzyme: Taz1p (N1NWI7)

Proteins
Probable 1-acyl-sn-glycerol-3-phosphate acyltransferase (SLC1, YDL052C, P33333); Glycerol-3-phosphate O-acyltransferase 1 (GPT1, YBL011W, P32784); Glycerol-3-phosphate O-acyltransferase 2 (GPT2, YKR067W, P36148); Lysophospholipid acyltransferase (ALE1, YOR175C, Q08548); CDP-diacylglycerol--glycerol-3-phosphate 3-phosphatidyltransferase (PGS1, YCL004W, P25578); Phosphatidate cytidylyltransferase (CDS1, YBR029C, P38221); Cardiolipin synthase (CRD1, YDL142C, Q07560); Lipase 5 (TGL5, YOR081C, Q12043); Lipase 4 (TGL4, YKR089C, P36165); Phosphatidylglycerophosphatase GEP4, mitochondrial (GEP4, YHR100C, P38812); Taz1p (N1NWI7); Cld1p (N1P9W4); Mitochondrial distribution and morphology protein 35 (MDM35, YKL053C-A, O60200); Mitochondrial distribution and morphology protein 10 (MDM10, YAL010C, P18409); Maintenance of mitochondrial morphology protein 1 (MMM1, YLL006W, P41800); Mitochondrial distribution and morphology protein 34 (MDM34, YGL219C, P53083); Phosphatidate cytidylyltransferase, mitochondrial (TAM41, YGR046W, P53230); Protein UPS1, mitochondrial (UPS1, YLR193C, Q05776); Lysophosphatidic acid:oleoyl-CoA acyltransferase 1 (LOA1, YPR139C, Q06508); Mitochondrial distribution and morphology protein 12 (MDM12, YOL009C, Q92328)

Metabolites
Coenzyme A; Glycerol 3-phosphate; Pyrophosphate; LPA(16:0/0:0); Cytidine triphosphate; Palmityl-CoA; Dihydroxyacetone phosphate; Cytidine monophosphate; NADPH; NADP; hexadec-2-enoyl-CoA; palmitoyl-CoA; hydron; water; phosphate; PA(16:0/16:1(9Z)); CL(14:0/16:1(11Z)/16:1(9Z)/22:1(9Z)); 1-MLCL(0:0/16:0/16:0/16:0); 2-MLCL(16:0/16:0/16:0/0:0); CDP-DG(14:0/16:1(11Z)); CDP-DG(16:1(9Z)/22:1(9Z)); PA(14:0/16:1(11Z)); PGP(14:0/16:1(11Z)); PG(14:0/16:1(11Z)); Glycerone phosphate